Path2Models BMID000000141906: Nitrogen metabolism
Organism: Aggregatibacter actinomycetemcomitans serotype C (strain D11S-1)
18 reactions and 13 genes.
The model assigns no subsystems; reactions are grouped by the KEGG pathway of their KEGG reaction, so a group may be only a fragment of its pathway. Arrows are two-way because the pipeline did not curate directions.

- H(+) + L-glutamine zwitterion + ADP + phosphate <=> NH4(+) + ATP + L-glutamate in the intracellular. L-Glutamate:ammonia ligase (ADP-forming) (EC 6.3.1.2), encoded by D11S_1485 or MetaCyc_GJBF_1483_MONOMER.
- H2O + NADP(+) + L-glutamate <=> H(+) + NH4(+) + 2-oxoglutarate + NADPH in the intracellular. L-Glutamate:NADP+ oxidoreductase (deaminating) (EC 1.4.1.13, 1.4.1.2, 1.4.1.3, 1.4.1.4), encoded by D11S_2120 or D11S_1340 or MetaCyc_GJBF_2117_MONOMER.
- H2O + NAD(+) + L-glutamate <=> H(+) + NADH(2-) + NH4(+) + 2-oxoglutarate in the intracellular. L-glutamate:NAD+ oxidoreductase (deaminating) (EC 1.4.1.2, 1.4.1.3, 1.4.1.4), encoded by D11S_2120 or D11S_1340.
- H(+) + NADH(2-) + 2-oxoglutarate + L-glutamine zwitterion <=> NAD(+) + 2 L-glutamate in the intracellular. L-glutamate:NAD+ oxidoreductase (transaminating) (EC 1.4.1.14), encoded by D11S_1340 or D11S_2120.
- H(+) + 2-oxoglutarate + L-glutamine zwitterion + NADPH <=> NADP(+) + 2 L-glutamate in the intracellular. L-Glutamate:NADP+ oxidoreductase (transaminating) (EC 1.4.1.13), encoded by D11S_1340 or D11S_2120.
- H(+) + nitrate + NADPH <=> nitrite + H2O + NADP(+) in the intracellular. nitrite:NADP+ oxidoreductase (EC 1.7.1.1, 1.7.1.2, 1.7.1.3), encoded by D11S_0206 or D11S_0209 or MetaCyc_GJBF_209_MONOMER.
- 5 H(+) + nitrite + 3 NADPH <=> NH4(+) + 2 H2O + 3 NADP(+) in the intracellular. Nitrite reductase (NAD(P)H) (EC 1.7.1.4), encoded by D11S_1989.
- 6 H(+) + nitrite + 6 ferrocytochrome c <=> NH4(+) + 2 H2O + 6 ferricytochrome c in the intracellular. ammonia:ferricytochrome-c oxidoreductase (EC 1.7.2.2), encoded by D11S_1989.
- H2O + ATP + 6 a reduced flavodoxin + dinitrogen <=> 2 NH4(+) + 6 an oxidized flavodoxin + ADP + phosphate in the intracellular. Reduced flavodoxin:dinitrogen oxidoreductase (ATP-hydrolysing) (EC 1.19.6.1), encoded by D11S_1618.
- 3 H(+) + carbamoyl phosphate(2-) + 2 ADP + phosphate <=> CO(2) + NH4(+) + H2O + 2 ATP in the intracellular. Carbon-dioxide:ammonia ligase (ADP-forming,carbamate-phosphorylating) (EC 6.3.4.16), encoded by D11S_0083.
- H(+) + bicarbonate <=> CO(2) + H2O in the intracellular. carbonate hydro-lyase (carbon-dioxide-forming) (EC 1.6.5.4, 4.2.1.1), encoded by D11S_1258 or MetaCyc_GJBF_1257_MONOMER.
- 8 H(+) + 8 reduced ferredoxin + 16 H2O + 16 ATP + dinitrogen <=> 2 NH4(+) + 8 oxidized ferredoxin + 16 ADP + 16 phosphate + H2 in the intracellular. reduced ferredoxin:dinitrogen oxidoreductase (ATP-hydrolysing) (EC 1.18.6.1), encoded by D11S_1618.
- nitrite + 2 oxidized ferredoxin + H2O <=> 2 reduced ferredoxin + nitrate in the intracellular. nitrite:ferredoxin oxidoreductase (EC 1.7.7.2), encoded by D11S_0206 or D11S_0209 or MetaCyc_GJBF_209_MONOMER.
- 7 H(+) + nitrite + 6 reduced ferredoxin <=> NH4(+) + 6 oxidized ferredoxin + 2 H2O in the intracellular. Ammonia:ferredoxin oxidoreductase (EC 1.7.7.1), encoded by D11S_1989.
- 5 H(+) + 3 NADH(2-) + nitrite <=> NH4(+) + 2 H2O + 3 NAD(+) in the intracellular. NIRBD-RXN.c (EC 1.6.6.-, 1.7.1.4), encoded by D11S_1989.
- H(+) + NADH(2-) + nitrate <=> nitrite + H2O + NAD(+) in the intracellular. nitrite:NAD+ oxidoreductase (EC 1.17.3.2, 1.7.1.1, 1.7.1.2), encoded by D11S_0206 or D11S_0209.
- nitrite + H2O + an oxidized electron acceptor <=> nitrate + AH2 in the intracellular. nitrite:acceptor oxidoreductase (EC 1.7.99.4), encoded by D11S_0206 or D11S_0209 or MetaCyc_GJBF_209_MONOMER.
- ATP + carbamate <=> carbamoyl phosphate(2-) + ADP in the intracellular. ATP:carbamate phosphotransferase (EC 2.7.2.2, 6.3.4.16), encoded by D11S_0083.

Genes: D11S_2120, D11S_1340, MetaCyc_GJBF_2117_MONOMER, D11S_1485, MetaCyc_GJBF_1483_MONOMER, D11S_0206, D11S_0209, MetaCyc_GJBF_209_MONOMER, D11S_1989, D11S_1258, MetaCyc_GJBF_1257_MONOMER, D11S_0083, D11S_1618